1386087.3 (emmamglass/PATHGENN): Riboflavin metabolism
Organism: Neisseria meningitidis LNP21362
10 reactions and 8 genes.
The model file names no subsystems; reactions are grouped by the subsystem or pathway that their identifiers have in BiGG, VMH, KEGG or MetaCyc, so a group may be only a fragment of its pathway.
Gene identifiers with a prefix, such as nme:NMB1254, appear to be sequence matches in KEGG and can belong to other species.

- 3 H2O + GTP → 2,5-Diamino-6-(5'-phosphoribosylamino)-4-pyrimidineone + PPi + Formate + 3 H+ in the cytosol. GTP 7,8-8,9-dihydrolase (diphosphate-forming) (EC 3.5.4.25), encoded by nme:NMB1254 or nmp:NMBB_1345.
- H2O + H+ + 2,5-Diamino-6-(5'-phosphoribosylamino)-4-pyrimidineone → 5-Amino-6--5-phosphoribosylaminouracil + NH3 in the cytosol. 2,5-Diamino-6-hydroxy-4-(5-phosphoribosylamino)-pyrimidine 2-aminohydrolase (EC 3.5.4.26), encoded by nmh:NMBH4476_1763.
- 5-Amino-6--5-phosphoribitylaminouracil + NADP ⇌ NADPH + H+ + 5-Amino-6--5-phosphoribosylaminouracil in the cytosol. 5-Amino-6-(5-Phosphoribitylamino)Uracil:Nadp+ 1'-Oxidoreductase (EC 1.1.1.193), encoded by nmh:NMBH4476_1763.
- D-Ribulose5-phosphate → Formate + H+ + 3-4-dihydroxy-2-butanone4-phosphate in the cytosol. 3,4-Dihydroxy-2-butanone 4-phosphate synthase (EC 4.1.99.12), encoded by nmp:NMBB_1345.
- 4--1-D-Ribitylamino-5-aminouracil + 3-4-dihydroxy-2-butanone4-phosphate → 6-7-Dimethyl-8--1-D-ribityllumazine + 2 H2O + Phosphate + H+ in the cytosol. 5-amino-6-(D-ribitylamino)uracil butanedionetransferase (EC 2.5.1.78), encoded by nme:NMB0684.
- H+ + 2 6-7-Dimethyl-8--1-D-ribityllumazine → Riboflavin + 4--1-D-Ribitylamino-5-aminouracil in the cytosol. 6,7-Dimethyl-8-(1-D-ribityl)lumazine:6,7-dimethyl-8-(1-D-ribityl) (EC 2.5.1.9), encoded by nmw:NMAA_0960.
- Riboflavin + ATP ⇌ ADP + FMN in the cytosol. ATP:riboflavin 5'-phosphotransferase (EC 2.7.1.26), encoded by nme:NMB1834 or sbr:SY1_23010.
- ATP + FMN → PPi + FAD in the cytosol. ATP:FMN adenylyltransferase (EC 2.7.7.2), encoded by nme:NMB1834 or sbr:SY1_23010.
- H2O + 5-Amino-6--5-phosphoribitylaminouracil → Phosphate + 4--1-D-Ribitylamino-5-aminouracil in the cytosol. 5-amino-6-(5-phosphoribitylamino)uracil phosphatase (EC 3.1.3.-, 3.1.3.104), encoded by pnp:IJ22_02920.
- O2 + 2 Quinol → 2 Chinone + 2 H2O in the cytosol. Hydroquinone:oxygen oxidoreductase (EC 1.14.18.1), no gene assigned.